A KEGG organism pathway
Organism: Escherichia coli SMS-3-5 (environmental) (Prokaryotes > Bacteria > Enterobacteria > Escherichia)
Derived from the reference map by orthology, which does not show that the pathway is active here.

## Genes
- rpsA (EcSMS35_2209): ribosomal protein S1 [K02945]
- rpsB (EcSMS35_0180): ribosomal protein S2 [K02967]
- rpsC (EcSMS35_3609): ribosomal protein S3 [K02982]
- rpsD (EcSMS35_3591): ribosomal protein S4 [K02986]
- rpsE (EcSMS35_3598): ribosomal protein S5 [K02988]
- rpsF (EcSMS35_4671): ribosomal protein S6 [K02990]
- rpsG (EcSMS35_3622): ribosomal protein S7 [K02992]
- rpsH (EcSMS35_3601): ribosomal protein S8 [K02994]
- rpsI (EcSMS35_3525): ribosomal protein S9 [K02996]
- rpsJ (EcSMS35_3616): ribosomal protein S10 [K02946]
- rpsK (EcSMS35_3592): ribosomal protein S11 [K02948]
- rpsL (EcSMS35_3623): ribosomal protein S12 [K02950]
- rpsM (EcSMS35_3593): ribosomal protein S13p [K02952]
- rpsN (EcSMS35_3602): ribosomal protein S14p [K02954]
- rpsO (EcSMS35_3461): ribosomal protein S15 [K02956]
- rpsP (EcSMS35_2761): ribosomal protein S16 [K02959]
- rpsQ (EcSMS35_3606): ribosomal protein S17 [K02961]
- rpsR (EcSMS35_4672): ribosomal protein S18 [K02963]
- rpsS (EcSMS35_3611): ribosomal protein S19 [K02965]
- rpsT (EcSMS35_0022): ribosomal protein S20 [K02968]
- rpsU (EcSMS35_3358): ribosomal protein S21 [K02970]
- rplA (EcSMS35_4432): ribosomal protein L1 [K02863]
- rplB (EcSMS35_3612): ribosomal protein L2 [K02886]
- rplC (EcSMS35_3615): ribosomal protein L3 [K02906]
- rplD (EcSMS35_3614): ribosomal protein L4 [K02926]
- rplE (EcSMS35_3603): ribosomal protein L5 [K02931]
- rplF (EcSMS35_3600): ribosomal protein L6 [K02933]
- rplL (EcSMS35_4434): ribosomal protein L7/L12 [K02935]
- rplI (EcSMS35_4673): ribosomal protein L9 [K02939]
- rplJ (EcSMS35_4433): ribosomal protein L10 [K02864]
- rplK (EcSMS35_4431): ribosomal protein L11 [K02867]
- rplM (EcSMS35_3527): ribosomal protein L13 [K02871]
- rplN (EcSMS35_3605): ribosomal protein L14 [K02874]
- rplO (EcSMS35_3596): ribosomal protein L15 [K02876]
- rplP (EcSMS35_3608): ribosomal protein L16 [K02878]
- rplQ (EcSMS35_3589): ribosomal protein L17 [K02879]
- rplR (EcSMS35_3599): ribosomal protein L18 [K02881]
- rplS (EcSMS35_2758): ribosomal protein L19 [K02884]
- rplT (EcSMS35_1475): ribosomal protein L20 [K02887]
- rplU (EcSMS35_3482): ribosomal protein L21 [K02888]
- rplV (EcSMS35_3610): ribosomal protein L22 [K02890]
- rplW (EcSMS35_3613): ribosomal protein L23 [K02892]
- rplX (EcSMS35_3604): ribosomal protein L24 [K02895]
- rplY (EcSMS35_2334): ribosomal L25p family [K02897]
- rpmA (EcSMS35_3481): ribosomal protein L27 [K02899]
- rpmB (EcSMS35_3972): ribosomal protein L28 [K02902]
- rpmC (EcSMS35_3607): ribosomal protein L29 [K02904]
- rpmD (EcSMS35_3597): ribosomal protein L30 [K02907]
- rpmE (EcSMS35_4378): 50S ribosomal protein L31 [K02909]
- rpmE2 (EcSMS35_0324): 50S ribosomal protein L31 type B [K02909]
- rpmF (EcSMS35_2038): ribosomal protein L32 [K02911]
- rpmG (EcSMS35_3971): ribosomal protein L33 [K02913]
- rpmH (EcSMS35_4070): ribosomal protein L34 [K02914]
- rpmI (EcSMS35_1474): ribosomal protein L35 [K02916]
- rpmJ2 (EcSMS35_0323): ribosomal protein L36 [K02919]
- rpmJ1 (EcSMS35_3594): ribosomal protein L36 [K02919]
- rrs (EcSMS35_2745): 16S ribosomal RNA [K01977]
- rrs (EcSMS35_4415): 16S ribosomal RNA [K01977]
- rrs (EcSMS35_4457): 16S ribosomal RNA [K01977]
- rrs (EcSMS35_4232): 16S ribosomal RNA [K01977]
- rrs (EcSMS35_3574): 16S ribosomal RNA [K01977]
- rrs (EcSMS35_4124): 16S ribosomal RNA [K01977]
- rrs (EcSMS35_0213): 16S ribosomal RNA [K01977]
- rrl (EcSMS35_3570): 23S ribosomal RNA [K01980]
- rrl (EcSMS35_4418): 23S ribosomal RNA [K01980]
- rrl (EcSMS35_2742): 23S ribosomal RNA [K01980]
- rrl (EcSMS35_4235): 23S ribosomal RNA [K01980]
- rrl (EcSMS35_4127): 23S ribosomal RNA [K01980]
- rrl (EcSMS35_4461): 23S ribosomal RNA [K01980]
- rrl (EcSMS35_0218): 23S ribosomal RNA [K01980]
- rrf (EcSMS35_2741): 5S ribosomal RNA [K01985]
- rrf (EcSMS35_3569): 5S ribosomal RNA [K01985]
- rrf (EcSMS35_4236): 5S ribosomal RNA [K01985]
- rrf (EcSMS35_0219): 5S ribosomal RNA [K01985]
- rrf (EcSMS35_4462): 5S ribosomal RNA [K01985]
- rrf (EcSMS35_4128): 5S ribosomal RNA [K01985]
- rrf (EcSMS35_4419): 5S ribosomal RNA [K01985]
- rrf (EcSMS35_3567): 5S ribosomal RNA [K01985]

The pathway described above: Ribosome - Escherichia coli SMS-3-5 (environmental)
KEGG pathway ecm03010
Class: Genetic Information Processing > Translation
